Path2Models BMID000000142830: Fatty acid biosynthesis
Organism: Rickettsia prowazekii str. Breinl
42 reactions and 7 genes.
The model assigns no subsystems; reactions are grouped by the KEGG pathway of their KEGG reaction, so a group may be only a fragment of its pathway. Arrows are two-way because the pipeline did not curate directions.

1. R07765 (MNXR1839_i), EC 1.3.1.93
   H(+) + NADH(2-) + (2E)-Octadecenoyl-[acp] <=> Octadecanoyl-[acyl-carrier protein] + NAD(+)  (intracellular)
   Genes: H375_2460

2. Acyl-[acyl-carrier-protein],hydrogen-donor:oxygen oxidoreductase (MNXR59480_i), EC 1.14.19.2
   Oleoyl-[acyl-carrier protein] + 2 H2O + an oxidized electron acceptor <=> Octadecanoyl-[acyl-carrier protein] + AH2 + dioxygen  (intracellular)
   Genes: H375_5930

3. Hexadecanoyl-[acyl-carrier protein]:malonyl-CoA C-acyltransferase(decarboxylating, oxoacyl- and enoyl-reducing) (MNXR1835_i), EC 1.3.1.9, 2.3.1.86
   H(+) + NADH(2-) + trans-Hexadec-2-enoyl-[acp] <=> NAD(+) + palmitoyl-[acyl-carrier protein]  (intracellular)
   Genes: H375_2460

4. R07762 (MNXR36453_i), EC 2.3.1.179, 2.3.1.199, 2.3.1.41
   CO(2) + 3-Oxostearoyl-[acp] + holo-[acyl-carrier protein] <=> carboxyacetyl-[acyl-carrier protein] + palmitoyl-[acyl-carrier protein]  (intracellular)
   Genes: H375_7590

5. Hexadecanoyl-[acyl-carrier protein:malonyl-CoA C-acyltransferase(decarboxylating, oxoacyl- and enoyl-reducing and thioester-hydrolysing) (MNXR1836_i), EC 1.3.1.10, 2.3.1.85
   H(+) + trans-Hexadec-2-enoyl-[acp] + NADPH <=> NADP(+) + palmitoyl-[acyl-carrier protein]  (intracellular)
   Genes: H375_2460

6. R07763 (MNXR192_i), EC 1.1.1.100
   H(+) + 3-Oxostearoyl-[acp] + NADPH <=> 3-Hydroxyoctadecanoyl-[acp] + NADP(+)  (intracellular)
   Genes: H375_7610

7. R07764 (MNXR148_i), EC 4.2.1.134
   H2O + (2E)-Octadecenoyl-[acp] <=> 3-Hydroxyoctadecanoyl-[acp]  (intracellular)
   Genes: H375_6230

8. (3R)-3-Hydroxypalmitoyl-[acyl-carrier-protein]:NADP+ oxidoreductase (MNXR190_i), EC 1.1.1.100, 2.3.1.85, 2.3.1.86
   H(+) + 3-oxopalmitoyl-[acyl-carrier protein] + NADPH <=> (3R)-3-Hydroxypalmitoyl-[acyl-carrier protein] + NADP(+)  (intracellular)
   Genes: H375_7610

9. (3R)-3-Hydroxypalmitoyl-[acyl-carrier-protein] hydro-lyase (MNXR146_i), EC 2.3.1.85, 2.3.1.86, 4.2.1.59, 4.2.1.61
   H2O + trans-Hexadec-2-enoyl-[acp] <=> (3R)-3-Hydroxypalmitoyl-[acyl-carrier protein]  (intracellular)
   Genes: H375_6230

10. (3R)-3-Hydroxytetradecanoyl-[acyl-carrier-protein]:NADP+ oxidoreductase (MNXR188_i), EC 1.1.1.100, 2.3.1.85, 2.3.1.86
   H(+) + 3-Oxotetradecanoyl-[acp] + NADPH <=> (3R)-3-Hydroxytetradecanoyl-[acyl-carrier protein] + NADP(+)  (intracellular)
   Genes: H375_7610

11. (3R)-3-Hydroxypalmitoyl-[acyl-carrier-protein] hydro-lyase (MNXR144_i), EC 2.3.1.85, 2.3.1.86, 4.2.1.59, 4.2.1.61
   H2O + trans-Tetradec-2-enoyl-[acp] <=> (3R)-3-Hydroxytetradecanoyl-[acyl-carrier protein]  (intracellular)
   Genes: H375_6230

12. (3R)-3-Hydroxydodecanoyl-[acyl-carrier-protein]:NADP+ oxidoreductase (MNXR186_i), EC 1.1.1.100, 2.3.1.85, 2.3.1.86
   H(+) + 3-Oxododecanoyl-[acp] + NADPH <=> (R)-3-Hydroxydodecanoyl-[acp] + NADP(+)  (intracellular)
   Genes: H375_7610

13. (3R)-3-Hydroxybutanoyl-[acyl-carrier-protein] hydro-lyase (MNXR142_i), EC 2.3.1.85, 2.3.1.86, 4.2.1.58, 4.2.1.59, 4.2.1.60, 4.2.1.61
   H2O + trans-Dodec-2-enoyl-[acp] <=> (R)-3-Hydroxydodecanoyl-[acp]  (intracellular)
   Genes: H375_6230

14. (3R)-3-Hydroxydecanoyl-[acyl-carrier-protein]:NADP+ oxidoreductase (MNXR185_i), EC 1.1.1.100, 2.3.1.85, 2.3.1.86
   H(+) + 3-Oxodecanoyl-[acp] + NADPH <=> (3R)-3-Hydroxydecanoyl-[acyl-carrier protein] + NADP(+)  (intracellular)
   Genes: H375_7610

15. (3R)-3-Hydroxybutanoyl-[acyl-carrier-protein] hydro-lyase (MNXR141_i), EC 2.3.1.85, 2.3.1.86, 4.2.1.58, 4.2.1.59, 4.2.1.60, 4.2.1.61
   H2O + trans-Dec-2-enoyl-[acp] <=> (3R)-3-Hydroxydecanoyl-[acyl-carrier protein]  (intracellular)
   Genes: H375_6230

16. (3R)-3-Hydroxyoctanoyl-[acyl-carrier-protein]:NADP+ oxidoreductase (MNXR196_i), EC 1.1.1.100, 2.3.1.85, 2.3.1.86
   H(+) + 3-Oxooctanoyl-[acp] + NADPH <=> (3R)-3-Hydroxyoctanoyl-[acyl-carrier protein] + NADP(+)  (intracellular)
   Genes: H375_7610

17. (3R)-3-Hydroxybutanoyl-[acyl-carrier-protein] hydro-lyase (MNXR152_i), EC 2.3.1.85, 2.3.1.86, 4.2.1.58, 4.2.1.59, 4.2.1.61
   H2O + trans-Oct-2-enoyl-[acp] <=> (3R)-3-Hydroxyoctanoyl-[acyl-carrier protein]  (intracellular)
   Genes: H375_6230

18. (3R)-3-Hydroxyhexanoyl-[acyl-carrier-protein]:NADP+ oxidoreductase (MNXR195_i), EC 1.1.1.100, 2.3.1.85, 2.3.1.86
   H(+) + 3-Oxohexanoyl-[acp] + NADPH <=> (R)-3-Hydroxyhexanoyl-[acp] + NADP(+)  (intracellular)
   Genes: H375_7610

19. (3R)-3-Hydroxybutanoyl-[acyl-carrier-protein] hydro-lyase (MNXR151_i), EC 2.3.1.85, 2.3.1.86, 4.2.1.58, 4.2.1.59
   H2O + trans-Hex-2-enoyl-[acp] <=> (R)-3-Hydroxyhexanoyl-[acp]  (intracellular)
   Genes: H375_6230

20. (3R)-3-Hydroxybutanoyl-[acyl-carrier protein]:NADP+ oxidoreductase (MNXR15709_i), EC 1.1.1.100, 2.3.1.85, 2.3.1.86
   H(+) + acetoacetyl-[acyl-carrier protein] + NADPH <=> NADP(+) + (3R)-3-Hydroxybutanoyl-[acyl-carrier protein]  (intracellular)
   Genes: H375_7610

21. (3R)-3-Hydroxybutanoyl-[acyl-carrier-protein] hydro-lyase (MNXR7646_i), EC 4.2.1.58, 4.2.1.59
   H2O + But-2-enoyl-[acyl-carrier protein] <=> (3R)-3-Hydroxybutanoyl-[acyl-carrier protein]  (intracellular)
   Genes: H375_6230

22. Tetradecanoyl-[acyl-carrier protein]:malonyl-CoA C-acyltransferase(decarboxylating, oxoacyl- and enoyl-reducing and thioester-hydrolysing) (MNXR1832_i), EC 1.3.1.10, 2.3.1.85
   H(+) + trans-Tetradec-2-enoyl-[acp] + NADPH <=> NADP(+) + myristoyl-[acyl-carrier protein]  (intracellular)
   Genes: H375_2460

23. Tetradecanoyl-[acyl-carrier protein]:malonyl-[acyl-carrier-protein] C-acyltransferase (decarboxylating) (MNXR36129_i), EC 2.3.1.179, 2.3.1.180, 2.3.1.41, 2.3.1.85, 2.3.1.86
   CO(2) + 3-oxopalmitoyl-[acyl-carrier protein] + holo-[acyl-carrier protein] <=> carboxyacetyl-[acyl-carrier protein] + myristoyl-[acyl-carrier protein]  (intracellular)
   Genes: H375_7590

24. Acyl-[acyl-carrier-protein]:malonyl-[acyl-carrier-protein] C-acyltransferase (decarboxylating) (MNXR36022_i), EC 2.3.1.179, 2.3.1.180, 2.3.1.41, 2.3.1.85, 2.3.1.86
   acetyl-[acyl-carrier protein] + carboxyacetyl-[acyl-carrier protein] <=> acetoacetyl-[acyl-carrier protein] + CO(2) + holo-[acyl-carrier protein]  (intracellular)
   Genes: H375_7510 or H375_7590

25. acetyl-CoA:[acyl-carrier-protein] S-acetyltransferase (MNXR35617_i), EC 2.3.1.179, 2.3.1.180, 2.3.1.38, 2.3.1.41, 2.3.1.85, 2.3.1.86
   CoA + acetyl-[acyl-carrier protein] <=> acetyl-CoA(4-) + holo-[acyl-carrier protein]  (intracellular)
   Genes: H375_7510

26. dodecanoyl-[acyl-carrier-protein]:malonyl-[acyl-carrier-protein] C-acyltransferase (decarboxylating) (MNXR54913_i), EC 2.3.1.179, 2.3.1.180, 2.3.1.41, 2.3.1.85, 2.3.1.86
   CO(2) + 3-Oxotetradecanoyl-[acp] + holo-[acyl-carrier protein] <=> carboxyacetyl-[acyl-carrier protein] + a dodecanoyl-[acp]  (intracellular)
   Genes: H375_7590

27. Dodecanoyl-[acyl-carrier protein]:malonyl-CoA C-acyltransferase(decarboxylating, oxoacyl- and enoyl-reducing) (MNXR55308_i), EC 1.3.1.9, 2.3.1.86
   H(+) + NADH(2-) + trans-Dodec-2-enoyl-[acp] <=> a dodecanoyl-[acp] + NAD(+)  (intracellular)
   Genes: H375_2460

28. Dodecanoyl-[acyl-carrier protein]: malonyl-CoA C-acyltransferase(decarboxylating, oxoacyl- and enoyl-reducing and thioester-hydrolysing) (MNXR55309_i), EC 1.3.1.10, 2.3.1.85
   H(+) + trans-Dodec-2-enoyl-[acp] + NADPH <=> NADP(+) + a dodecanoyl-[acp]  (intracellular)
   Genes: H375_2460

29. Decanoyl-[acyl-carrier protein]:malonyl-CoA C-acyltransferase(decarboxylating, oxoacyl- and enoyl-reducing and thioester-hydrolysing) (MNXR1826_i), EC 1.3.1.10, 2.3.1.85
   H(+) + trans-Dec-2-enoyl-[acp] + NADPH <=> decanoyl-[acyl-carrier protein] + NADP(+)  (intracellular)
   Genes: H375_2460

30. Decanoyl-[acyl-carrier protein]:malonyl-[acyl-carrier-protein] C-acyltransferase (decarboxylating) (MNXR36128_i), EC 2.3.1.179, 2.3.1.180, 2.3.1.41, 2.3.1.85, 2.3.1.86
   CO(2) + 3-Oxododecanoyl-[acp] + holo-[acyl-carrier protein] <=> decanoyl-[acyl-carrier protein] + carboxyacetyl-[acyl-carrier protein]  (intracellular)
   Genes: H375_7590

31. Decanoyl-[acyl-carrier protein]:malonyl-CoA C-acyltransferase(decarboxylating, oxoacyl- and enoyl-reducing) (MNXR1825_i), EC 1.3.1.9, 2.3.1.86
   H(+) + NADH(2-) + trans-Dec-2-enoyl-[acp] <=> decanoyl-[acyl-carrier protein] + NAD(+)  (intracellular)
   Genes: H375_2460

32. Tetradecanoyl-[acyl-carrier protein]:malonyl-CoA C-acyltransferase(decarboxylating, oxoacyl- and enoyl-reducing) (MNXR1831_i), EC 1.3.1.9, 2.3.1.86
   H(+) + NADH(2-) + trans-Tetradec-2-enoyl-[acp] <=> myristoyl-[acyl-carrier protein] + NAD(+)  (intracellular)
   Genes: H375_2460

33. Octanoyl-[acyl-carrier protein]:malonyl-CoA C-acyltransferase(decarboxylating, oxoacyl- and enoyl-reducing) (MNXR1847_i), EC 1.3.1.9, 2.3.1.86
   H(+) + NADH(2-) + trans-Oct-2-enoyl-[acp] <=> NAD(+) + octanoyl-[acyl-carrier protein]  (intracellular)
   Genes: H375_2460

34. Hexanoyl-[acyl-carrier protein]:malonyl-CoA C-acyltransferase(decarboxylating, oxoacyl- and enoyl-reducing) (MNXR1845_i), EC 1.3.1.9, 2.3.1.86
   H(+) + NADH(2-) + trans-Hex-2-enoyl-[acp] <=> Hexanoyl-[acp] + NAD(+)  (intracellular)
   Genes: H375_2460

35. hexanoyl-[acyl-carrier protein]:malonyl-[acyl-carrier-protein] C-acyltransferase (decarboxylating) (MNXR36126_i), EC 2.3.1.179, 2.3.1.180, 2.3.1.41, 2.3.1.85, 2.3.1.86
   CO(2) + 3-Oxooctanoyl-[acp] + holo-[acyl-carrier protein] <=> carboxyacetyl-[acyl-carrier protein] + Hexanoyl-[acp]  (intracellular)
   Genes: H375_7590

36. Hexanoyl-[acyl-carrier protein]:oxoacyl- and enoyl-reducing and thioester-hydrolysing) (MNXR1846_i), EC 1.3.1.10, 2.3.1.85
   H(+) + trans-Hex-2-enoyl-[acp] + NADPH <=> Hexanoyl-[acp] + NADP(+)  (intracellular)
   Genes: H375_2460

37. Octanoyl-[acyl-carrier protein]:malonyl-CoA C-acyltransferase(decarboxylating, oxoacyl- and enoyl-reducing and thioester-hydrolysing) (MNXR1848_i), EC 1.3.1.10, 2.3.1.85
   H(+) + trans-Oct-2-enoyl-[acp] + NADPH <=> NADP(+) + octanoyl-[acyl-carrier protein]  (intracellular)
   Genes: H375_2460

38. Butyryl-[acyl-carrier protein]:malonyl-CoA C-acyltransferase(decarboxylating, oxoacyl- and enoyl-reducing and thioester-hydrolysing) (MNXR1844_i), EC 1.3.1.10
   H(+) + But-2-enoyl-[acyl-carrier protein] + NADPH <=> Butyryl-[acp] + NADP(+)  (intracellular)
   Genes: H375_2460

39. butyryl-[acyl-carrier protein]:malonyl-[acyl-carrier-protein] C-acyltransferase (decarboxylating) (MNXR36125_i), EC 2.3.1.179, 2.3.1.180, 2.3.1.41, 2.3.1.85, 2.3.1.86
   CO(2) + 3-Oxohexanoyl-[acp] + holo-[acyl-carrier protein] <=> carboxyacetyl-[acyl-carrier protein] + Butyryl-[acp]  (intracellular)
   Genes: H375_7590

40. Butyryl-[acyl-carrier protein]:malonyl-CoA C-acyltransferase(decarboxylating, oxoacyl- and enoyl-reducing) (MNXR1843_i), EC 1.3.1.9, 2.3.1.86
   H(+) + NADH(2-) + But-2-enoyl-[acyl-carrier protein] <=> Butyryl-[acp] + NAD(+)  (intracellular)
   Genes: H375_2460

41. Octanoyl-[acyl-carrier protein]:malonyl-[acyl-carrier-protein] C-acyltransferase (decarboxylating) (MNXR36127_i), EC 2.3.1.179, 2.3.1.180, 2.3.1.41, 2.3.1.85, 2.3.1.86
   CO(2) + 3-Oxodecanoyl-[acp] + holo-[acyl-carrier protein] <=> carboxyacetyl-[acyl-carrier protein] + octanoyl-[acyl-carrier protein]  (intracellular)
   Genes: H375_7590

42. Malonyl-CoA:[acyl-carrier-protein] S-malonyltransferase (MNXR35619_i), EC 2.3.1.0, 2.3.1.39, 2.3.1.85, 2.3.1.86
   CoA + carboxyacetyl-[acyl-carrier protein] <=> malonyl-CoA(5-) + holo-[acyl-carrier protein]  (intracellular)
   Genes: H375_7890